A KEGG organism pathway
Organism: Candidatus Nitrospira allomarina (Prokaryotes > Bacteria > Nitrospirota > Nitrospira)
Genes are placed on KEGG's reference pathway by orthology. The organism may not use every step.

[Reaction sequence 1]
1) Pyruvate => (S)-2-Acetolactate. (S)-2-Acetolactate + CO2 <=> 2 Pyruvate (R00226, EC 2.2.1.6). Catalysed by acetolactate synthase I/II/III large subunit: ilvB (PP769_08905), PP769_13170; acetolactate synthase I/III small subunit: ilvN (PP769_08910).
2) (S)-2-Acetolactate <=> 3-Hydroxy-3-methyl-2-oxobutanoic acid (R05071, EC 1.1.1.86). Catalysed by ketol-acid reductoisomerase: ilvC (PP769_08915).
3) 3-Hydroxy-3-methyl-2-oxobutanoic acid => (R)-2,3-Dihydroxy-3-methylbutanoate. (R)-2,3-Dihydroxy-3-methylbutanoate + NADP+ <=> 3-Hydroxy-3-methyl-2-oxobutanoic acid + NADPH + H+ (R04440, EC 1.1.1.86). Catalysed by ketol-acid reductoisomerase: ilvC.
Alternative to steps 2-3: (S)-2-Acetolactate => (R)-2,3-Dihydroxy-3-methylbutanoate. (R)-2,3-Dihydroxy-3-methylbutanoate + NADP+ <=> (S)-2-Acetolactate + NADPH + H+ (R04439, EC 1.1.1.86). Catalysed by ketol-acid reductoisomerase: ilvC.
4) (R)-2,3-Dihydroxy-3-methylbutanoate => 3-Methyl-2-oxobutanoic acid. (R)-2,3-Dihydroxy-3-methylbutanoate <=> 3-Methyl-2-oxobutanoic acid + H2O (R04441, EC 4.2.1.9). Catalysed by dihydroxy-acid dehydratase: ilvD (PP769_19660).
5) 3-Methyl-2-oxobutanoic acid <=> L-Valine. L-Valine + 2-Oxoglutarate <=> 3-Methyl-2-oxobutanoic acid + L-Glutamate (R01214, EC 2.6.1.42). Catalysed by branched-chain amino acid aminotransferase: PP769_01770, PP769_07730.
6) New starting compound: 2-Oxobutanoate => (S)-2-Aceto-2-hydroxybutanoate. Pyruvate + 2-Oxobutanoate <=> (S)-2-Aceto-2-hydroxybutanoate + CO2 (R08648, EC 2.2.1.6). Catalysed by acetolactate synthase I/II/III large subunit: ilvB, PP769_13170; acetolactate synthase I/III small subunit: ilvN.
7) (S)-2-Aceto-2-hydroxybutanoate <=> (R)-3-Hydroxy-3-methyl-2-oxopentanoate (R05069, EC 1.1.1.86). Catalysed by ketol-acid reductoisomerase: ilvC.
8) (R)-3-Hydroxy-3-methyl-2-oxopentanoate => (R)-2,3-Dihydroxy-3-methylpentanoate. (R)-2,3-Dihydroxy-3-methylpentanoate + NADP+ <=> (R)-3-Hydroxy-3-methyl-2-oxopentanoate + NADPH + H+ (R05068, EC 1.1.1.86). Catalysed by ketol-acid reductoisomerase: ilvC.
9) (R)-2,3-Dihydroxy-3-methylpentanoate => (S)-3-Methyl-2-oxopentanoic acid. (R)-2,3-Dihydroxy-3-methylpentanoate <=> (S)-3-Methyl-2-oxopentanoic acid + H2O (R05070, EC 4.2.1.9). Catalysed by dihydroxy-acid dehydratase: ilvD.
10) (S)-3-Methyl-2-oxopentanoic acid <=> L-Isoleucine. L-Isoleucine + 2-Oxoglutarate <=> (S)-3-Methyl-2-oxopentanoic acid + L-Glutamate (R02199, EC 2.6.1.42). Catalysed by branched-chain amino acid aminotransferase: PP769_01770, PP769_07730.

[Reaction sequence 2]
1) L-Aspartate => 4-Phospho-L-aspartate. ATP + L-Aspartate <=> ADP + 4-Phospho-L-aspartate (R00480, EC 2.7.2.4). Catalysed by aspartate kinase: PP769_01190.
2) 4-Phospho-L-aspartate => L-Aspartate 4-semialdehyde. L-Aspartate 4-semialdehyde + Orthophosphate + NADP+ <=> 4-Phospho-L-aspartate + NADPH + H+ (R02291, EC 1.2.1.11). Catalysed by aspartate-semialdehyde dehydrogenase: PP769_08945.
3) L-Aspartate 4-semialdehyde => (2S,4S)-4-Hydroxy-2,3,4,5-tetrahydrodipicolinate. L-Aspartate 4-semialdehyde + Pyruvate <=> (2S,4S)-4-Hydroxy-2,3,4,5-tetrahydrodipicolinate + H2O (R10147, EC 4.3.3.7). Catalysed by 4-hydroxy-tetrahydrodipicolinate synthase: dapA (PP769_03665).
4) (2S,4S)-4-Hydroxy-2,3,4,5-tetrahydrodipicolinate => 2,3,4,5-Tetrahydrodipicolinate. 2,3,4,5-Tetrahydrodipicolinate + NAD+ + H2O <=> (2S,4S)-4-Hydroxy-2,3,4,5-tetrahydrodipicolinate + NADH + H+ (R04198, EC 1.17.1.8). Catalysed by 4-hydroxy-tetrahydrodipicolinate reductase: dapB (PP769_03670). Alternatively: 2,3,4,5-Tetrahydrodipicolinate + NADP+ + H2O <=> (2S,4S)-4-Hydroxy-2,3,4,5-tetrahydrodipicolinate + NADPH + H+ (R04199, EC 1.17.1.8). Catalysed by 4-hydroxy-tetrahydrodipicolinate reductase: dapB.
5) 2,3,4,5-Tetrahydrodipicolinate => LL-2,6-Diaminoheptanedioate. LL-2,6-Diaminoheptanedioate + 2-Oxoglutarate <=> 2,3,4,5-Tetrahydrodipicolinate + L-Glutamate + H2O (R07613, EC 2.6.1.83). Catalysed by LL-diaminopimelate aminotransferase: PP769_01725.
6) LL-2,6-Diaminoheptanedioate <=> meso-2,6-Diaminoheptanedioate (R02735, EC 5.1.1.7). Catalysed by diaminopimelate epimerase: dapF (PP769_17500).
7) meso-2,6-Diaminoheptanedioate => L-Lysine. meso-2,6-Diaminoheptanedioate <=> L-Lysine + CO2 (R00451, EC 4.1.1.20). Catalysed by diaminopimelate decarboxylase: lysA (PP769_03660).

[Reaction sequence 3]
1) Phosphoenolpyruvate + D-Erythrose 4-phosphate => 2-Dehydro-3-deoxy-D-arabino-heptonate 7-phosphate. Phosphoenolpyruvate + D-Erythrose 4-phosphate + H2O <=> 2-Dehydro-3-deoxy-D-arabino-heptonate 7-phosphate + Orthophosphate (R01826, EC 2.5.1.54). Catalysed by 3-deoxy-7-phosphoheptulonate synthase: PP769_13705; 3-deoxy-7-phosphoheptulonate synthase: aroF (PP769_06830).
2) 2-Dehydro-3-deoxy-D-arabino-heptonate 7-phosphate => 3-Dehydroquinate. 2-Dehydro-3-deoxy-D-arabino-heptonate 7-phosphate <=> 3-Dehydroquinate + Orthophosphate (R03083, EC 4.2.3.4). Catalysed by 3-dehydroquinate synthase: aroB (PP769_07195).
3) 3-Dehydroquinate => 3-Dehydroshikimate. 3-Dehydroquinate <=> 3-Dehydroshikimate + H2O (R03084, EC 4.2.1.10). Catalysed by 3-dehydroquinate dehydratase II: aroQ (PP769_17185).
4) 3-Dehydroshikimate => Shikimate. Shikimate + NADP+ <=> 3-Dehydroshikimate + NADPH + H+ (R02413, EC 1.1.1.25). Catalysed by shikimate dehydrogenase: PP769_05995.
5) Shikimate => Shikimate 3-phosphate. ATP + Shikimate <=> ADP + Shikimate 3-phosphate (R02412, EC 2.7.1.71). Catalysed by shikimate kinase: PP769_05990.
6) Shikimate 3-phosphate => 5-O-(1-Carboxyvinyl)-3-phosphoshikimate. Phosphoenolpyruvate + Shikimate 3-phosphate <=> Orthophosphate + 5-O-(1-Carboxyvinyl)-3-phosphoshikimate (R03460, EC 2.5.1.19). Catalysed by 3-phosphoshikimate 1-carboxyvinyltransferase: aroA (PP769_06840).
7) 5-O-(1-Carboxyvinyl)-3-phosphoshikimate => Chorismate. 5-O-(1-Carboxyvinyl)-3-phosphoshikimate <=> Chorismate + Orthophosphate (R01714, EC 4.2.3.5). Catalysed by chorismate synthase: aroC (PP769_07190).

[Reaction sequence 4]
1) Glycerone phosphate <=> D-Glyceraldehyde 3-phosphate. D-Glyceraldehyde 3-phosphate <=> Glycerone phosphate (R01015, EC 5.3.1.1). Catalysed by triosephosphate isomerase (TIM): tpiA (PP769_07740).
2) D-Glyceraldehyde 3-phosphate <=> 3-Phospho-D-glyceroyl phosphate. D-Glyceraldehyde 3-phosphate + Orthophosphate + NAD+ <=> 3-Phospho-D-glyceroyl phosphate + NADH + H+ (R01061, EC 1.2.1.12). Catalysed by glyceraldehyde 3-phosphate dehydrogenase (phosphorylating): gap (PP769_07750).
3) 3-Phospho-D-glyceroyl phosphate <=> 3-Phospho-D-glycerate. ATP + 3-Phospho-D-glycerate <=> ADP + 3-Phospho-D-glyceroyl phosphate (R01512, EC 2.7.2.3). Catalysed by phosphoglycerate kinase: PP769_07745.
4) 3-Phospho-D-glycerate <=> 2-Phospho-D-glycerate. 2-Phospho-D-glycerate <=> 3-Phospho-D-glycerate (R01518, EC 5.4.2.11, 5.4.2.12). Catalysed by 2,3-bisphosphoglycerate-dependent phosphoglycerate mutase: PP769_00355, PP769_03765; 2,3-bisphosphoglycerate-independent phosphoglycerate mutase: PP769_01195.
5) 2-Phospho-D-glycerate <=> Phosphoenolpyruvate. 2-Phospho-D-glycerate <=> Phosphoenolpyruvate + H2O (R00658, EC 4.2.1.11). Catalysed by enolase 1/2/3: eno (PP769_14950).
6) Phosphoenolpyruvate => Pyruvate. ATP + Pyruvate <=> ADP + Phosphoenolpyruvate (R00200, EC 2.7.1.40). Catalysed by pyruvate kinase: pyk (PP769_05120), pyk (PP769_08045).

[Reaction sequence 5]
1) L-Aspartate => 4-Phospho-L-aspartate. Reaction R00480 (PP769_01190), as in step 1 of reaction sequence 2.
2) 4-Phospho-L-aspartate => L-Aspartate 4-semialdehyde. Reaction R02291 (PP769_08945), as in step 2 of reaction sequence 2.
3) L-Aspartate 4-semialdehyde => L-Homoserine. L-Homoserine + NAD+ <=> L-Aspartate 4-semialdehyde + NADH + H+ (R01773, EC 1.1.1.3). Catalysed by homoserine dehydrogenase: PP769_01205. Alternatively: L-Homoserine + NADP+ <=> L-Aspartate 4-semialdehyde + NADPH + H+ (R01775, EC 1.1.1.3). Catalysed by homoserine dehydrogenase: PP769_01205.
4) L-Homoserine => O-Phospho-L-homoserine. ATP + L-Homoserine <=> ADP + O-Phospho-L-homoserine (R01771, EC 2.7.1.39). Catalysed by phosphoserine / homoserine phosphotransferase: thrH (PP769_02645).
5) O-Phospho-L-homoserine => L-Threonine. O-Phospho-L-homoserine + H2O <=> L-Threonine + Orthophosphate (R01466, EC 4.2.3.1). Catalysed by threonine synthase: thrC (PP769_01200), thrC (PP769_15665).

[Reaction sequence 6]
1) L-Glutamate => N-Acetyl-L-glutamate. Acetyl-CoA + L-Glutamate <=> CoA + N-Acetyl-L-glutamate (R00259, EC 2.3.1.1). Catalysed by glutamate N-acetyltransferase / amino-acid N-acetyltransferase: argJ (PP769_18335).
2) N-Acetyl-L-glutamate => N-Acetyl-L-glutamate 5-phosphate. ATP + N-Acetyl-L-glutamate <=> ADP + N-Acetyl-L-glutamate 5-phosphate (R02649, EC 2.7.2.8). Catalysed by acetylglutamate kinase: argB (PP769_02365).
3) N-Acetyl-L-glutamate 5-phosphate => N-Acetyl-L-glutamate 5-semialdehyde. N-Acetyl-L-glutamate 5-semialdehyde + Orthophosphate + NADP+ <=> N-Acetyl-L-glutamate 5-phosphate + NADPH + H+ (R03443, EC 1.2.1.38). Catalysed by N-acetyl-gamma-glutamyl-phosphate reductase: argC (PP769_18330).
4) N-Acetyl-L-glutamate 5-semialdehyde => N-Acetylornithine. N-Acetylornithine + 2-Oxoglutarate <=> N-Acetyl-L-glutamate 5-semialdehyde + L-Glutamate (R02283, EC 2.6.1.11). Catalysed by acetylornithine/N-succinyldiaminopimelate aminotransferase: PP769_03635.
5) N-Acetylornithine => L-Ornithine. N-Acetylornithine + L-Glutamate <=> L-Ornithine + N-Acetyl-L-glutamate (R02282, EC 2.3.1.35). Catalysed by glutamate N-acetyltransferase / amino-acid N-acetyltransferase: argJ.

[Reaction sequence 7]
1) D-Fructose 6-phosphate + D-Glyceraldehyde 3-phosphate <=> D-Erythrose 4-phosphate + D-Xylulose 5-phosphate (R01067, EC 2.2.1.1). Catalysed by transketolase: tkt (PP769_08380), PP769_12650, PP769_12655, tkt (PP769_13250).
2) D-Erythrose 4-phosphate + D-Fructose 6-phosphate <=> Sedoheptulose 7-phosphate + D-Glyceraldehyde 3-phosphate. Sedoheptulose 7-phosphate + D-Glyceraldehyde 3-phosphate <=> D-Erythrose 4-phosphate + D-Fructose 6-phosphate (R08575, EC 2.2.1.2). Catalysed by transaldolase: PP769_01475, fsa (PP769_01675); transaldolase / glucose-6-phosphate isomerase: PP769_08385.
3) Sedoheptulose 7-phosphate + D-Glyceraldehyde 3-phosphate <=> D-Ribose 5-phosphate + D-Xylulose 5-phosphate (R01641, EC 2.2.1.1). Catalysed by transketolase: tkt, PP769_12650, PP769_12655.
4) D-Xylulose 5-phosphate <=> D-Ribulose 5-phosphate. D-Ribulose 5-phosphate <=> D-Xylulose 5-phosphate (R01529, EC 5.1.3.1). Catalysed by ribulose-phosphate 3-epimerase: rpe (PP769_04550).
5) D-Ribulose 5-phosphate <=> D-Ribose 5-phosphate. D-Ribose 5-phosphate <=> D-Ribulose 5-phosphate (R01056, EC 5.3.1.6). Catalysed by ribose 5-phosphate isomerase A: rpiA (PP769_05955); ribose 5-phosphate isomerase B: PP769_11160.

[Reaction sequence 8]
1) 3-Phospho-D-glycerate <=> 3-Phosphonooxypyruvate. 3-Phospho-D-glycerate + NAD+ <=> 3-Phosphonooxypyruvate + NADH + H+ (R01513, EC 1.1.1.95). Catalysed by D-3-phosphoglycerate dehydrogenase / 2-oxoglutarate reductase: serA (PP769_06150).
2) 3-Phosphonooxypyruvate <=> O-Phospho-L-serine. O-Phospho-L-serine + 2-Oxoglutarate <=> 3-Phosphonooxypyruvate + L-Glutamate (R04173, EC 2.6.1.52). Catalysed by phosphoserine aminotransferase: serC (PP769_06145).
3) O-Phospho-L-serine => L-Serine. O-Phospho-L-serine + H2O <=> L-Serine + Orthophosphate (R00582, EC 3.1.3.3). Catalysed by phosphoserine / homoserine phosphotransferase: thrH.

[Reaction sequence 9]
1) Oxaloacetate + Acetyl-CoA => Citrate. Citrate + CoA <=> Acetyl-CoA + H2O + Oxaloacetate (R00351, EC 2.3.3.1, 2.3.3.5). Catalysed by citrate synthase: PP769_13880, PP769_17875.
2) Citrate => Isocitrate. Citrate <=> cis-Aconitate + H2O (R01325, EC 4.2.1.3). Catalysed by aconitate hydratase: PP769_02530. Then: Isocitrate <=> cis-Aconitate + H2O (R01900, EC 4.2.1.3). Catalysed by aconitate hydratase: PP769_02530. Alternatively: Citrate <=> Isocitrate (R01324, EC 4.2.1.3). Catalysed by aconitate hydratase: PP769_02530.
3) Isocitrate => 2-Oxoglutarate. Isocitrate + NADP+ <=> Oxalosuccinate + NADPH + H+ (R01899, EC 1.1.1.42). Catalysed by isocitrate dehydrogenase: PP769_02550. Then: Oxalosuccinate <=> 2-Oxoglutarate + CO2 (R00268, EC 1.1.1.42). Catalysed by isocitrate dehydrogenase: PP769_02550. Alternatively: Isocitrate + NADP+ <=> 2-Oxoglutarate + CO2 + NADPH + H+ (R00267, EC 1.1.1.42). Catalysed by isocitrate dehydrogenase: PP769_02550.

[Reaction sequence 10]
1) L-Glutamate => L-Glutamyl 5-phosphate. ATP + L-Glutamate <=> ADP + L-Glutamyl 5-phosphate (R00239, EC 2.7.2.11). Catalysed by glutamate 5-kinase: proB (PP769_07710).
2) L-Glutamyl 5-phosphate => L-Glutamate 5-semialdehyde. L-Glutamate 5-semialdehyde + Orthophosphate + NADP+ <=> L-Glutamyl 5-phosphate + NADPH + H+ (R03313, EC 1.2.1.41). Catalysed by glutamate-5-semialdehyde dehydrogenase: PP769_13425, PP769_14670.
3) L-Glutamate 5-semialdehyde => (S)-1-Pyrroline-5-carboxylate. L-Glutamate 5-semialdehyde <=> (S)-1-Pyrroline-5-carboxylate + H2O (R03314). Non-enzymatic.
4) (S)-1-Pyrroline-5-carboxylate => L-Proline. L-Proline + NADP+ <=> (S)-1-Pyrroline-5-carboxylate + NADPH + H+ (R01251, EC 1.5.1.2). Catalysed by pyrroline-5-carboxylate reductase: proC (PP769_14695).

[Reaction sequence 11]
1) Carbamoyl phosphate + L-Ornithine => L-Citrulline. Carbamoyl phosphate + L-Ornithine <=> Orthophosphate + L-Citrulline (R01398, EC 2.1.3.3). Catalysed by ornithine carbamoyltransferase: argF (PP769_03640).
2) L-Citrulline + L-Aspartate => N-(L-Arginino)succinate. ATP + L-Citrulline + L-Aspartate <=> AMP + Diphosphate + N-(L-Arginino)succinate (R01954, EC 6.3.4.5). Catalysed by argininosuccinate synthase: PP769_04480.
3) N-(L-Arginino)succinate => L-Arginine + Fumarate. N-(L-Arginino)succinate <=> Fumarate + L-Arginine (R01086, EC 4.3.2.1). Catalysed by argininosuccinate lyase: argH (PP769_03645).

[Reaction sequence 12]
1) L-Serine => O-Acetyl-L-serine. L-Serine + Acetyl-CoA <=> O-Acetyl-L-serine + CoA (R00586, EC 2.3.1.30). Catalysed by serine O-acetyltransferase: cysE (PP769_13030).
2) O-Acetyl-L-serine + Hydrogen sulfide => L-Cysteine. O-Acetyl-L-serine + Hydrogen sulfide <=> L-Cysteine + Acetate (R00897, EC 2.5.1.47). Catalysed by cysteine synthase: cysK (PP769_15655).

[Reaction sequence 13 (genes listed for only part of it)]
1) 5-Phospho-alpha-D-ribose 1-diphosphate => 1-(5-Phospho-D-ribosyl)-ATP. 1-(5-Phospho-D-ribosyl)-ATP + Diphosphate <=> ATP + 5-Phospho-alpha-D-ribose 1-diphosphate (R01071, EC 2.4.2.17). Catalysed by ATP phosphoribosyltransferase: hisG (PP769_07470); ATP phosphoribosyltransferase regulatory subunit: hisZ (PP769_06155).
2) 1-(5-Phospho-D-ribosyl)-ATP => Phosphoribosyl-AMP. 1-(5-Phospho-D-ribosyl)-ATP + H2O <=> Phosphoribosyl-AMP + Diphosphate (R04035, EC 3.6.1.31). Catalysed by phosphoribosyl-AMP cyclohydrolase / phosphoribosyl-ATP pyrophosphohydrolase: hisIE (PP769_07505).
3) Phosphoribosyl-AMP => 5-(5-Phospho-D-ribosylaminoformimino)-1-(5-phosphoribosyl)-imidazole-4-carboxamide. Phosphoribosyl-AMP + H2O <=> 5-(5-Phospho-D-ribosylaminoformimino)-1-(5-phosphoribosyl)-imidazole-4-carboxamide (R04037, EC 3.5.4.19). Catalysed by phosphoribosyl-AMP cyclohydrolase / phosphoribosyl-ATP pyrophosphohydrolase: hisIE.
4) 5-(5-Phospho-D-ribosylaminoformimino)-1-(5-phosphoribosyl)-imidazole-4-carboxamide <=> N-(5'-Phospho-D-1'-ribulosylformimino)-5-amino-1-(5''-phospho-D-ribosyl)-4-imidazolecarboxamide (R04640, EC 5.3.1.16). Catalysed by phosphoribosylformimino-5-aminoimidazole carboxamide ribotide isomerase: hisA (PP769_07495).
5) N-(5'-Phospho-D-1'-ribulosylformimino)-5-amino-1-(5''-phospho-D-ribosyl)-4-imidazolecarboxamide => D-erythro-1-(Imidazol-4-yl)glycerol 3-phosphate. N-(5'-Phospho-D-1'-ribulosylformimino)-5-amino-1-(5''-phospho-D-ribosyl)-4-imidazolecarboxamide + L-Glutamine <=> D-erythro-1-(Imidazol-4-yl)glycerol 3-phosphate + 1-(5'-Phosphoribosyl)-5-amino-4-imidazolecarboxamide + L-Glutamate (R04558, EC 4.3.2.10). Catalysed by imidazole glycerol-phosphate synthase subunit HisF: hisF (PP769_07500); imidazole glycerol-phosphate synthase subunit HisH: hisH (PP769_07485).
6) D-erythro-1-(Imidazol-4-yl)glycerol 3-phosphate => 3-(Imidazol-4-yl)-2-oxopropyl phosphate. D-erythro-1-(Imidazol-4-yl)glycerol 3-phosphate <=> 3-(Imidazol-4-yl)-2-oxopropyl phosphate + H2O (R03457, EC 4.2.1.19). Catalysed by imidazoleglycerol-phosphate dehydratase: hisB (PP769_07480).
7) 3-(Imidazol-4-yl)-2-oxopropyl phosphate => L-Histidinol phosphate. L-Histidinol phosphate + 2-Oxoglutarate <=> 3-(Imidazol-4-yl)-2-oxopropyl phosphate + L-Glutamate (R03243, EC 2.6.1.9). Catalysed by histidinol-phosphate aminotransferase: hisC (PP769_06825).
8) L-Histidinol phosphate => L-Histidinol. Reaction R03013. No gene is listed for this step.
9) L-Histidinol => L-Histidinal. L-Histidinol + NAD+ <=> L-Histidinal + NADH + H+ (R03012, EC 1.1.1.23). Catalysed by histidinol dehydrogenase: hisD (PP769_07475).
10) L-Histidinal => L-Histidine. L-Histidinal + H2O + NAD+ <=> L-Histidine + NADH + H+ (R01163, EC 1.1.1.23). Catalysed by histidinol dehydrogenase: hisD.

[Reaction sequence 14]
1) Chorismate => Anthranilate. Chorismate + Ammonia <=> Anthranilate + Pyruvate + H2O (R00985, EC 4.1.3.27). Catalysed by anthranilate synthase component I: trpE (PP769_14390). Alternatively: Chorismate + L-Glutamine <=> Anthranilate + Pyruvate + L-Glutamate (R00986, EC 4.1.3.27). Catalysed by anthranilate synthase component I: trpE.
2) Anthranilate => N-(5-Phospho-D-ribosyl)anthranilate. N-(5-Phospho-D-ribosyl)anthranilate + Diphosphate <=> Anthranilate + 5-Phospho-alpha-D-ribose 1-diphosphate (R01073, EC 2.4.2.18). Catalysed by anthranilate phosphoribosyltransferase: PP769_02775, trpD (PP769_14380).
3) N-(5-Phospho-D-ribosyl)anthranilate <=> 1-(2-Carboxyphenylamino)-1-deoxy-D-ribulose 5-phosphate (R03509, EC 5.3.1.24). Catalysed by phosphoribosylanthranilate isomerase: PP769_14370.
4) 1-(2-Carboxyphenylamino)-1-deoxy-D-ribulose 5-phosphate => Indoleglycerol phosphate. 1-(2-Carboxyphenylamino)-1-deoxy-D-ribulose 5-phosphate <=> Indoleglycerol phosphate + CO2 + H2O (R03508, EC 4.1.1.48). Catalysed by indole-3-glycerol phosphate synthase: trpC (PP769_14375).
5) Indoleglycerol phosphate => L-Tryptophan. L-Serine + Indoleglycerol phosphate <=> L-Tryptophan + D-Glyceraldehyde 3-phosphate + H2O (R02722, EC 4.2.1.20). Catalysed by tryptophan synthase alpha chain: trpA (PP769_14360); tryptophan synthase beta chain: trpB (PP769_14365).

[Reaction sequence 15]
1) Chorismate <=> Prephenate (R01715, EC 5.4.99.5). Catalysed by chorismate mutase / prephenate dehydratase: pheA (PP769_06820).
2) Prephenate => 3-(4-Hydroxyphenyl)pyruvate. Prephenate + NAD+ <=> 3-(4-Hydroxyphenyl)pyruvate + CO2 + NADH + H+ (R01728, EC 1.3.1.12). Catalysed by prephenate dehydrogenase: PP769_06835.
3) 3-(4-Hydroxyphenyl)pyruvate => L-Tyrosine. L-Tyrosine + 2-Oxoglutarate <=> 3-(4-Hydroxyphenyl)pyruvate + L-Glutamate (R00734, EC 2.6.1.1, 2.6.1.9). Catalysed by aspartate aminotransferase: PP769_15000; histidinol-phosphate aminotransferase: hisC.

[Reaction sequence 16 (genes listed for only part of it)]
1) Pyruvate => (R)-2-Methylmalate. Reaction R07399. No gene is listed for this step.
2) (R)-2-Methylmalate => 2-Methylmaleate. (R)-2-Methylmalate <=> 2-Methylmaleate + H2O (R03896, EC 4.2.1.35). Catalysed by 3-isopropylmalate/(R)-2-methylmalate dehydratase large subunit: leuC (PP769_04960); 3-isopropylmalate/(R)-2-methylmalate dehydratase small subunit: leuD (PP769_04965).
3) 2-Methylmaleate => D-erythro-3-Methylmalate. 2-Methylmaleate + H2O <=> D-erythro-3-Methylmalate (R03898, EC 4.2.1.35). Catalysed by 3-isopropylmalate/(R)-2-methylmalate dehydratase large subunit: leuC; 3-isopropylmalate/(R)-2-methylmalate dehydratase small subunit: leuD.
4) D-erythro-3-Methylmalate => 2-Oxobutanoate. 2-Oxobutanoate + CO2 + NADH + H+ <=> D-erythro-3-Methylmalate + NAD+ (R00994, EC 1.1.1.85). Catalysed by 3-isopropylmalate dehydrogenase: leuB (PP769_08935).

[Further reactions]
N-Succinyl-2-L-amino-6-oxoheptanedioate => N-Succinyl-LL-2,6-diaminoheptanedioate. N-Succinyl-LL-2,6-diaminoheptanedioate + 2-Oxoglutarate <=> N-Succinyl-2-L-amino-6-oxoheptanedioate + L-Glutamate (R04475, EC 2.6.1.17). Catalysed by acetylornithine/N-succinyldiaminopimelate aminotransferase: PP769_03635.
L-Homocysteine => L-Methionine. 5-Methyltetrahydrofolate + L-Homocysteine <=> Tetrahydrofolate + L-Methionine (R00946, EC 2.1.1.13). Catalysed by 5-methyltetrahydrofolate--homocysteine methyltransferase: metH (PP769_13610).
L-Methionine => S-Adenosyl-L-methionine. Orthophosphate + Diphosphate + S-Adenosyl-L-methionine <=> ATP + L-Methionine + H2O (R00177, EC 2.5.1.6). Catalysed by S-adenosylmethionine synthetase: metK (PP769_03620).
S-Adenosyl-L-homocysteine => S-Ribosyl-L-homocysteine. S-Adenosyl-L-homocysteine + H2O <=> S-Ribosyl-L-homocysteine + Adenine (R00194, EC 3.2.2.9). Catalysed by adenosylhomocysteine nucleosidase: PP769_06185.
D-Fructose 6-phosphate <=> D-Fructose 1,6-bisphosphate. ATP + D-Fructose 6-phosphate <=> ADP + D-Fructose 1,6-bisphosphate (R00756, EC 2.7.1.11). Catalysed by ATP-dependent phosphofructokinase / diphosphate-dependent phosphofructokinase: pfp (PP769_09625).
D-Fructose 1,6-bisphosphate <=> D-Glyceraldehyde 3-phosphate. D-Fructose 1,6-bisphosphate <=> Glycerone phosphate + D-Glyceraldehyde 3-phosphate (R01068, EC 4.1.2.13). Catalysed by fructose-bisphosphate aldolase, class I: PP769_13035.
Prephenate => Phenylpyruvate. Prephenate <=> Phenylpyruvate + H2O + CO2 (R01373, EC 4.2.1.51). Catalysed by chorismate mutase / prephenate dehydratase: pheA.
Phenylpyruvate => L-Phenylalanine. L-Phenylalanine + 2-Oxoglutarate <=> Phenylpyruvate + L-Glutamate (R00694, EC 2.6.1.1, 2.6.1.9). Catalysed by aspartate aminotransferase: PP769_15000; histidinol-phosphate aminotransferase: hisC.
L-Arogenate => L-Phenylalanine. L-Arogenate <=> L-Phenylalanine + H2O + CO2 (R00691, EC 4.2.1.51). Catalysed by chorismate mutase / prephenate dehydratase: pheA.
Pyruvate => Oxaloacetate. ATP + Pyruvate + HCO3- <=> ADP + Orthophosphate + Oxaloacetate (R00344, EC 6.4.1.1). Catalysed by pyruvate carboxylase subunit A: PP769_14155; pyruvate carboxylase subunit B: oadA (PP769_14150).
3-Methyl-2-oxobutanoic acid => alpha-Isopropylmalate. alpha-Isopropylmalate + CoA <=> Acetyl-CoA + 3-Methyl-2-oxobutanoic acid + H2O (R01213, EC 2.3.3.13). Catalysed by 2-isopropylmalate synthase: cimA (PP769_01185), PP769_08930.
alpha-Isopropylmalate => (2R,3S)-3-Isopropylmalate. (2R,3S)-3-Isopropylmalate <=> alpha-Isopropylmalate (R10170, EC 4.2.1.33). Catalysed by 3-isopropylmalate/(R)-2-methylmalate dehydratase large subunit: leuC; 3-isopropylmalate/(R)-2-methylmalate dehydratase small subunit: leuD.
(2R,3S)-3-Isopropylmalate => 4-Methyl-2-oxopentanoate. (2R,3S)-3-Isopropylmalate + NAD+ <=> 4-Methyl-2-oxopentanoate + CO2 + NADH + H+ (R10052, EC 1.1.1.85). Catalysed by 3-isopropylmalate dehydrogenase: leuB.
L-Aspartate <=> Oxaloacetate. L-Aspartate + 2-Oxoglutarate <=> Oxaloacetate + L-Glutamate (R00355, EC 2.6.1.1). Catalysed by aspartate aminotransferase: PP769_15000.
L-Aspartate => L-Asparagine. ATP + L-Aspartate + L-Glutamine + H2O <=> AMP + Diphosphate + L-Asparagine + L-Glutamate (R00578, EC 6.3.5.4). Catalysed by asparagine synthase (glutamine-hydrolysing): asnB (PP769_04130), PP769_10465, asnB (PP769_18385), asnB (PP769_19510), asnB (PP769_19535).
L-Glutamate => L-Glutamine. ATP + L-Glutamate + Ammonia <=> ADP + Orthophosphate + L-Glutamine (R00253, EC 6.3.1.2). Catalysed by glutamine synthetase: glnA (PP769_15400).
L-Glutamine => L-Glutamate. 2 L-Glutamate + NADP+ <=> L-Glutamine + 2-Oxoglutarate + NADPH + H+ (R00114, EC 1.4.1.13). Catalysed by glutamate synthase (NADPH) large chain: gltB (PP769_00215); glutamate synthase (NADPH) small chain: PP769_00210.
L-Threonine <=> Glycine. L-Threonine <=> Glycine + Acetaldehyde (R00751, EC 4.1.2.48). Catalysed by threonine aldolase: ltaE (PP769_08865).
Glycine <=> L-Serine. 5,10-Methylenetetrahydrofolate + Glycine + H2O <=> Tetrahydrofolate + L-Serine (R00945, EC 2.1.2.1). Catalysed by glycine hydroxymethyltransferase: PP769_10600.
(S)-1-Pyrroline-5-carboxylate => L-Proline. L-Proline + NAD+ <=> (S)-1-Pyrroline-5-carboxylate + NADH + H+ (R01248, EC 1.5.1.2). Catalysed by pyrroline-5-carboxylate reductase: proC.
O-Phospho-L-serine => L-Cysteine. O-Phospho-L-serine + Hydrogen sulfide <=> L-Cysteine + Orthophosphate (R07274, EC 2.5.1.47). Catalysed by cysteine synthase: cysK.
L-Histidinol => L-Histidine. L-Histidinol + 2 NAD+ + H2O <=> L-Histidine + 2 NADH + 2 H+ (R01158, EC 1.1.1.23). Catalysed by histidinol dehydrogenase: hisD.
L-Leucine <=> 4-Methyl-2-oxopentanoate. L-Leucine + 2-Oxoglutarate <=> 4-Methyl-2-oxopentanoate + L-Glutamate (R01090, EC 2.6.1.42). Catalysed by branched-chain amino acid aminotransferase: PP769_01770, PP769_07730.

Name of this pathway: Biosynthesis of amino acids - Candidatus Nitrospira allomarina
KEGG pathway nall01230
Class: Pathway map

[Modules complete in this genome]
Lysine biosynthesis, DAP aminotransferase pathway, aspartate => lysine (M00527)
Valine/isoleucine biosynthesis, pyruvate => valine / 2-oxobutanoate => isoleucine (M00019)
Serine biosynthesis, glycerate-3P => serine (M00020)
Cysteine biosynthesis, serine => cysteine (M00021)
Shikimate pathway, phosphoenolpyruvate + erythrose-4P => chorismate (M00022)
Ornithine biosynthesis, glutamate => ornithine (M00028)
Citrate cycle, first carbon oxidation, oxaloacetate => 2-oxoglutarate (M00010)
Glycolysis, core module involving three-carbon compounds (M00002)
Pentose phosphate pathway, non-oxidative phase, fructose-6P => ribose-5P (M00007)
Proline biosynthesis, glutamate => proline (M00015)
Threonine biosynthesis, aspartate => homoserine => threonine (M00018)
Leucine biosynthesis, 2-oxoisovalerate => 2-oxoisocaproate (M00432)
Arginine biosynthesis, ornithine => arginine (M00844)
